Context-specific HBEC model from Recon3D via FASTCORE (MSBIDynamics/HMPV-Host-VBOF): Chondroitin synthesis
Organism: Homo sapiens
44 reactions and 41 genes.

1. UDP-D-Galactose:D-Xylose Galactosyltransferase, Golgi Apparatus, EC 2.4.1.133
   Uridine-5'-Diphosphate-D-Galactose + Xyl-L-Ser (Protein) => H+ + Uridine Diphosphate + Gal-Xyl-L-Ser (Protein)  (Golgi)
   Genes: B4GALT7
   Evidence: PMID 10438455, 1073568, 12512856

2. UDP-D-Galactose:Galactosylxylose Galactosyltransferase, Golgi Apparatus, EC 2.4.1.134
   Uridine-5'-Diphosphate-D-Galactose + Gal-Xyl-L-Ser (Protein) => H+ + Uridine Diphosphate + (Gal)2-Xyl-L-Ser (Protein)  (Golgi)
   Genes: B3GALT6
   Evidence: PMID 11551958, 12512856

3. UDP-D-Glucuronate:Galactosylgalactosylxylose Glucuronosyltransferase, Golgi Apparatus, EC 2.4.1.135
   (Gal)2-Xyl-L-Ser (Protein) + Uridine-5'-Diphosphate-Glucuronate => H+ + Uridine Diphosphate + Chondroitin Sulfate/Heparan Sulfate Linkage Region (Glca-(Gal)2-Xyl-L-Ser (Protein))  (Golgi)
   Genes: B3GAT1 or B3GAT2 or B3GAT1 or B3GAT3
   Evidence: PMID 10783264, 12512856, 12522689, 9506957

4. UDPgal-Chondroitin Acetylgalactosaminyltransferase I, Golgi, EC 2.4.1.174
   Uridine-5'-Diphosphate-N-Acetyl-D-Galactosamine + Chondroitin Sulfate/Heparan Sulfate Linkage Region (Glca-(Gal)2-Xyl-L-Ser (Protein)) => H+ + Uridine Diphosphate + Chondroitin Sulfate Precursor (GalNac-Glca-(Gal)2-Xyl-L-Ser (Protein))  (Golgi)
   Genes: CSGALNACT1 or CSGALNACT2
   Evidence: PMID 11788602, 12163485, 12446672, 12512856

5. Chondroitin 4-Sulfotransferase, Golgi Apparatus, EC 2.8.2.5
   2 3'-Phosphoadenylyl Sulfate + Chondroitin Sulfate Precursor (GalNac-Glca-(Gal)2-Xyl-L-Ser (Protein)) => 2 H+ + 2 Adenosine 3,5-Bismonophosphate + Chondroitin Sulfate A (GalNac4S-Glca), B (Idoa2S-GalNac4S), And E (GalNac4,6Dis-Glca), Precursor 1  (Golgi)
   Genes: CHST14 or CHST11 or CHST13 or CHST12
   Evidence: PMID 10722746, 10781601, 11056388, 1147079, 12080076, 12512856, 12847091

6. Chondroitin Glucuronyltransferase Ii, Golgi Apparatus, EC 2.4.1.226
   Chondroitin Sulfate A (GalNac4S-Glca), B (Idoa2S-GalNac4S), And E (GalNac4,6Dis-Glca), Precursor 1 + Uridine-5'-Diphosphate-Glucuronate => H+ + Uridine Diphosphate + Chondroitin Sulfate A (GalNac4S-Glca) And B (Idoa2S-GalNac4S), Precursor 2  (Golgi)
   Genes: CHPF2 or (CHPF and CHSY1) or CHSY3
   Evidence: PMID 11514575, 12145278, 12512856, 12716890, 12761225, 12907687
   Note: EC 2.4.1.226 NCD

7. Uridine Diphosphoacetylgalactosamine-Chondroitin Acetylgalactosaminyltransferase Ii, Golgi, EC 2.4.1.175
   Uridine-5'-Diphosphate-N-Acetyl-Alpha-D-Glucosamine + Chondroitin Sulfate A (GalNac4S-Glca) And B (Idoa2S-GalNac4S), Precursor 2 => H+ + Uridine Diphosphate + Chondroitin Sulfate A (GalNac4S-Glca) And B (Idoa2S-GalNac4S), Precursor 3  (Golgi)
   Genes: (CHPF and CHSY1) or CHSY3 or CSGALNACT2 or CSGALNACT1
   Evidence: PMID 11514575, 11788602, 12163485, 12446672, 12512856, 12716890, 12761225, 12907687

8. Chondroitin-Glucuronate 5-Epimerase, EC 5.1.3.19
   Chondroitin Sulfate A (GalNac4S-Glca) And B (Idoa2S-GalNac4S), Precursor 3 => Chondroitin Sulfate B (Idoa2S-GalNac4S), Precursor 4  (Golgi)
   Evidence: PMID 12512856

9. Chondroitin 4-Sulfotransferase, Golgi Apparatus, EC 2.8.2.5
   3'-Phosphoadenylyl Sulfate + Chondroitin Sulfate B (Idoa2S-GalNac4S), Precursor 4 => H+ + Adenosine 3,5-Bismonophosphate + Chondroitin Sulfate B (Idoa2S-GalNac4S), Precursor 5  (Golgi)
   Genes: CHST13 or CHST14 or CHST11 or CHST12
   Evidence: PMID 10722746, 10781601, 11056388, 1147079, 12080076, 12512856, 12847091

10. Uronyl 2-Sulfotransferase, Golgi
   3'-Phosphoadenylyl Sulfate + Chondroitin Sulfate B (Idoa2S-GalNac4S), Precursor 5 => H+ + Chondroitin Sulfate B / Dermatan Sulfate (Idoa2S-GalNac4S) Proteoglycan + Adenosine 3,5-Bismonophosphate  (Golgi)
   Genes: UST
   Evidence: PMID 10187838, 12512856
   Note: EC 2.8.2- NCD

11. Chondroitin 4-Sulfotransferase, Golgi Apparatus, EC 2.8.2.5
   3'-Phosphoadenylyl Sulfate + Chondroitin Sulfate A (GalNac4S-Glca) And B (Idoa2S-GalNac4S), Precursor 3 => H+ + Chondroitin Sulfate A (GalNac4S-Glca) Proteoglycan + Adenosine 3,5-Bismonophosphate  (Golgi)
   Genes: CHST14 or CHST11 or CHST13 or CHST12
   Evidence: PMID 10722746, 10781601, 11056388, 1147079, 12080076, 12512856, 12847091

12. Chondroitin 6-Sulfotransferase, Golgi Apparatus, EC 2.8.2.17
   2 3'-Phosphoadenylyl Sulfate + Chondroitin Sulfate Precursor (GalNac-Glca-(Gal)2-Xyl-L-Ser (Protein)) => 2 H+ + 2 Adenosine 3,5-Bismonophosphate + Chondroitin Sulfate C (GalNac6S-Glca) And D (GlcNac6S-Glca2S), Precursor 1  (Golgi)
   Genes: CHST3 or CHST7
   Evidence: PMID 10781596, 10913333, 10956661, 12512856, 8991509, 9714738, 9883891

13. Chondroitin Glucuronyltransferase Ii, Golgi Apparatus, EC 2.4.1.226
   Uridine-5'-Diphosphate-Glucuronate + Chondroitin Sulfate C (GalNac6S-Glca) And D (GlcNac6S-Glca2S), Precursor 1 => H+ + Uridine Diphosphate + Chondroitin Sulfate C (GalNac6S-Glca), Precursor 2  (Golgi)
   Genes: CHPF2 or (CHPF and CHSY1) or CHSY3
   Evidence: PMID 11514575, 12145278, 12512856, 12716890, 12761225, 12907687
   Note: EC 2.4.1.226 NCD

14. Uridine Diphosphoacetylgalactosamine-Chondroitin Acetylgalactosaminyltransferase Ii, Golgi, EC 2.4.1.175
   Uridine-5'-Diphosphate-N-Acetyl-Alpha-D-Glucosamine + Chondroitin Sulfate C (GalNac6S-Glca), Precursor 2 => H+ + Uridine Diphosphate + Chondroitin Sulfate C (GalNac6S-Glca), Precursor 3  (Golgi)
   Genes: (CHPF and CHSY1) or CHSY3 or CSGALNACT2 or CSGALNACT1
   Evidence: PMID 11514575, 11788602, 12163485, 12446672, 12512856, 12716890, 12761225, 12907687

15. Chondroitin 6-Sulfotransferase, Golgi Apparatus, EC 2.8.2.17
   3'-Phosphoadenylyl Sulfate + Chondroitin Sulfate C (GalNac6S-Glca), Precursor 3 => H+ + Chondroitin Sulfate C (GalNac6S-Glca) Proteoglycan + Adenosine 3,5-Bismonophosphate  (Golgi)
   Genes: CHST3 or CHST7
   Evidence: PMID 10781596, 10913333, 10956661, 12512856, 8991509, 9714738, 9883891

16. Chondroitin 2-Sulfotransferase, Golgi
   3'-Phosphoadenylyl Sulfate + Chondroitin Sulfate C (GalNac6S-Glca) And D (GlcNac6S-Glca2S), Precursor 1 => H+ + Adenosine 3,5-Bismonophosphate + Chondroitin Sulfate D (GlcNac6S-Glca2S) Precursor 2  (Golgi)
   Genes: UST
   Evidence: PMID 10187838, 12512856
   Note: EC 2.8.2- NCD

17. Chondroitin Glucuronyltransferase Ii, Golgi Apparatus, EC 2.4.1.226
   Uridine-5'-Diphosphate-Glucuronate + Chondroitin Sulfate D (GlcNac6S-Glca2S) Precursor 2 => H+ + Uridine Diphosphate + Chondroitin Sulfate D (GlcNac6S-Glca2S), Precursor 3  (Golgi)
   Genes: CHPF2 or (CHPF and CHSY1) or CHSY3
   Evidence: PMID 11514575, 12145278, 12512856, 12716890, 12761225, 12907687
   Note: EC 2.4.1.226 NCD

18. Uridine Diphosphoacetylgalactosamine-Chondroitin Acetylgalactosaminyltransferase Ii, Golgi, EC 2.4.1.175
   Uridine-5'-Diphosphate-N-Acetyl-Alpha-D-Glucosamine + Chondroitin Sulfate D (GlcNac6S-Glca2S), Precursor 3 => H+ + Uridine Diphosphate + Chondroitin Sulfate D (GlcNac6S-Glca2S), Precursor 4  (Golgi)
   Genes: (CHPF and CHSY1) or CHSY3 or CSGALNACT2 or CSGALNACT1
   Evidence: PMID 11514575, 11788602, 12163485, 12446672, 12512856, 12716890, 12761225, 12907687

19. Chondroitin 6-Sulfotransferase, Golgi Apparatus, EC 2.8.2.17
   3'-Phosphoadenylyl Sulfate + Chondroitin Sulfate D (GlcNac6S-Glca2S), Precursor 4 => H+ + Adenosine 3,5-Bismonophosphate + Chondroitin Sulfate D (GlcNac6S-Glca2S), Precursor 5  (Golgi)
   Genes: CHST3 or CHST7
   Evidence: PMID 10781596, 10913333, 10956661, 12512856, 8991509, 9714738, 9883891

20. Chondroitin 2-Sulfotransferase, Golgi, EC 2.3.1.21
   3'-Phosphoadenylyl Sulfate + Chondroitin Sulfate D (GlcNac6S-Glca2S), Precursor 5 => H+ + Chondroitin Sulfate D (GlcNac6S-Glca2S) Proteoglycan + Adenosine 3,5-Bismonophosphate  (Golgi)
   Genes: UST
   Evidence: PMID 10187838, 12512856
   Note: EC 2.8.2- NCD

21. Chondroitin 4-Sulfotransferase, Golgi Apparatus, EC 2.8.2.5
   2 3'-Phosphoadenylyl Sulfate + Chondroitin Sulfate C (GalNac6S-Glca) And D (GlcNac6S-Glca2S), Precursor 1 => 2 H+ + 2 Adenosine 3,5-Bismonophosphate + Chondroitin Sulfate E (GalNac4,6Dis-Glca), Precursor 2  (Golgi)
   Evidence: PMID 10781601, 12512856

22. Chondroitin Glucuronyltransferase Ii, Golgi Apparatus, EC 2.4.1.226
   Uridine-5'-Diphosphate-Glucuronate + Chondroitin Sulfate E (GalNac4,6Dis-Glca), Precursor 2 => H+ + Uridine Diphosphate + Chondroitin Sulfate E (GalNac4,6Dis-Glca), Precursor 3  (Golgi)
   Genes: CHPF2 or (CHPF and CHSY1) or CHSY3
   Evidence: PMID 11514575, 12145278, 12512856, 12716890, 12761225, 12907687
   Note: EC 2.4.1.226 NCD

23. Uridine Diphosphoacetylgalactosamine-Chondroitin Acetylgalactosaminyltransferase Ii, Golgi, EC 2.4.1.175
   Uridine-5'-Diphosphate-N-Acetyl-Alpha-D-Glucosamine + Chondroitin Sulfate E (GalNac4,6Dis-Glca), Precursor 3 => H+ + Uridine Diphosphate + Chondroitin Sulfate E (GalNac4,6Dis-Glca), Precursor 4  (Golgi)
   Genes: (CHPF and CHSY1) or CHSY3 or CSGALNACT2 or CSGALNACT1
   Evidence: PMID 11514575, 11788602, 12163485, 12446672, 12512856, 12716890, 12761225, 12907687

24. Chondroitin 4-Sulfotransferase, Golgi Apparatus, EC 2.8.2.5
   3'-Phosphoadenylyl Sulfate + Chondroitin Sulfate E (GalNac4,6Dis-Glca), Precursor 4 => H+ + Adenosine 3,5-Bismonophosphate + Chondroitin Sulfate E (GalNac4,6Dis-Glca), Precursor 5A  (Golgi)
   Genes: CHST14 or CHST11 or CHST13 or CHST12
   Evidence: PMID 10722746, 10781601, 11056388, 1147079, 12080076, 12512856, 12847091

25. Chondroitin 6-Sulfotransferase, Golgi Apparatus, EC 2.8.2.17
   3'-Phosphoadenylyl Sulfate + Chondroitin Sulfate E (GalNac4,6Dis-Glca), Precursor 5A => H+ + Chondroitin Sulfate E (GalNac4,6Dis-Glca) Proteoglycan + Adenosine 3,5-Bismonophosphate  (Golgi)
   Genes: CHST7
   Evidence: PMID 10781596, 10913333, 10956661, 12512856, 9883891

26. Chondroitin 6-Sulfotransferase, Golgi Apparatus, EC 2.8.2.17
   3'-Phosphoadenylyl Sulfate + Chondroitin Sulfate E (GalNac4,6Dis-Glca), Precursor 4 => H+ + Adenosine 3,5-Bismonophosphate + Chondroitin Sulfate E (GalNac4,6Dis-Glca), Precursor 5B  (Golgi)
   Genes: CHST3 or CHST7
   Evidence: PMID 10781596, 10913333, 10956661, 12512856, 8991509, 9714738, 9883891

27. Chondroitin 4-Sulfotransferase, Golgi Apparatus, EC 2.8.2.5
   3'-Phosphoadenylyl Sulfate + Chondroitin Sulfate E (GalNac4,6Dis-Glca), Precursor 5B => H+ + Chondroitin Sulfate E (GalNac4,6Dis-Glca) Proteoglycan + Adenosine 3,5-Bismonophosphate  (Golgi)
   Evidence: PMID 10781601, 12512856

28. Alpha-N-Acetylglucosaminyltransferase I, Golgi Apparatus, EC 2.4.1.223
   Uridine-5'-Diphosphate-N-Acetyl-Alpha-D-Glucosamine + Chondroitin Sulfate/Heparan Sulfate Linkage Region (Glca-(Gal)2-Xyl-L-Ser (Protein)) => H+ + Uridine Diphosphate + Heparan Sulfate, Precursor 1  (Golgi)
   Genes: EXTL3 or EXTL2
   Evidence: PMID 10318803, 11390981, 12512855, 9450183, 9473480, 9479495
   Note: EC 2.4.1.223 NCD

29. Heparan Glucuronyltransferase Ii, EC 2.4.1.225
   Uridine-5'-Diphosphate-Glucuronate + Heparan Sulfate, Precursor 1 => H+ + Uridine Diphosphate + Heparan Sulfate, Precursor 2  (Golgi)
   Genes: (EXT1 and EXT2) or (EXT1 and EXT2)
   Evidence: PMID 10639137, 10679296, 7550340, 8782816, 9620772, 9756849
   Note: EC 2.4.1.225 NCD

30. Alpha-N-Acetylglucosaminyltransferase Ii, EC 2.4.1.224
   Uridine-5'-Diphosphate-N-Acetyl-Alpha-D-Glucosamine + Heparan Sulfate, Precursor 2 => H+ + Uridine Diphosphate + GlcNac-Glca-GlcNac-Glca-Gal-Gal-Xyl-L-Ser (Protein)  (Golgi)
   Genes: (EXT1 and EXT2) or EXTL3 or (EXT1 and EXT2) or EXTL1
   Evidence: PMID 10639137, 10679296, 11390981, 12512855, 7550340, 8782816, 9037597, 9473480, 9479495, 9620772, 9756849
   Note: EC 2.4.1.224 NCD

31. Heparan Glucuronyltransferase Ii, EC 2.4.1.225
   Uridine-5'-Diphosphate-Glucuronate + GlcNac-Glca-GlcNac-Glca-Gal-Gal-Xyl-L-Ser (Protein) => H+ + Uridine Diphosphate + Glca-GlcNac-Glca-GlcNac-Glca-Gal-Gal-Xyl-L-Ser (Protein)  (Golgi)
   Genes: (EXT1 and EXT2) or (EXT1 and EXT2)
   Evidence: PMID 10639137, 10679296, 7550340, 8782816, 9620772, 9756849
   Note: EC 2.4.1.225 NCD

32. Alpha-N-Acetylglucosaminyltransferase Ii, EC 2.4.1.224
   Uridine-5'-Diphosphate-N-Acetyl-Alpha-D-Glucosamine + Glca-GlcNac-Glca-GlcNac-Glca-Gal-Gal-Xyl-L-Ser (Protein) => H+ + Uridine Diphosphate + (GlcNac-Glca)2-GlcNac-Glca-Gal-Gal-Xyl-L-Ser (Protein)  (Golgi)
   Genes: (EXT1 and EXT2) or EXTL3 or (EXT1 and EXT2) or EXTL1
   Evidence: PMID 10639137, 10679296, 11390981, 12512855, 7550340, 8782816, 9037597, 9473480, 9479495, 9620772, 9756849
   Note: EC 2.4.1.224 NCD

33. Heparan Glucuronyltransferase Ii, EC 2.4.1.225
   Uridine-5'-Diphosphate-Glucuronate + (GlcNac-Glca)2-GlcNac-Glca-Gal-Gal-Xyl-L-Ser (Protein) => H+ + Uridine Diphosphate + Glca-(GlcNac-Glca)2-GlcNac-Glca-Gal-Gal-Xyl-L-Ser (Protein)  (Golgi)
   Genes: (EXT1 and EXT2) or (EXT1 and EXT2)
   Evidence: PMID 10639137, 10679296, 7550340, 8782816, 9620772, 9756849
   Note: EC 2.4.1.225 NCD

34. Alpha-N-Acetylglucosaminyltransferase Ii, EC 2.4.1.224
   Uridine-5'-Diphosphate-N-Acetyl-Alpha-D-Glucosamine + Glca-(GlcNac-Glca)2-GlcNac-Glca-Gal-Gal-Xyl-L-Ser (Protein) => H+ + Uridine Diphosphate + (GlcNac-Glca)3-GlcNac-Glca-Gal-Gal-Xyl-L-Ser (Protein)  (Golgi)
   Genes: (EXT1 and EXT2) or EXTL3 or (EXT1 and EXT2) or EXTL1
   Evidence: PMID 10639137, 10679296, 11390981, 12512855, 7550340, 8782816, 9037597, 9473480, 9479495, 9620772, 9756849
   Note: EC 2.4.1.224 NCD

35. Heparan Glucuronyltransferase Ii, EC 2.4.1.225
   Uridine-5'-Diphosphate-Glucuronate + (GlcNac-Glca)3-GlcNac-Glca-Gal-Gal-Xyl-L-Ser (Protein) => H+ + Uridine Diphosphate + Glca-(GlcNac-Glca)3-GlcNac-Glca-Gal-Gal-Xyl-L-Ser (Protein)  (Golgi)
   Genes: (EXT1 and EXT2) or (EXT1 and EXT2)
   Evidence: PMID 10639137, 10679296, 7550340, 8782816, 9620772, 9756849
   Note: EC 2.4.1.225 NCD

36. Alpha-N-Acetylglucosaminyltransferase Ii, EC 2.4.1.224
   Uridine-5'-Diphosphate-N-Acetyl-Alpha-D-Glucosamine + Glca-(GlcNac-Glca)3-GlcNac-Glca-Gal-Gal-Xyl-L-Ser (Protein) => H+ + Uridine Diphosphate + (GlcNac-Glca)4-GlcNac-Glca-Gal-Gal-Xyl-L-Ser (Protein)  (Golgi)
   Genes: (EXT1 and EXT2) or EXTL3 or (EXT1 and EXT2) or EXTL1
   Evidence: PMID 10639137, 10679296, 11390981, 12512855, 7550340, 8782816, 9037597, 9473480, 9479495, 9620772, 9756849
   Note: EC 2.4.1.224 NCD

37. GlcNac N-Deacetylase / N-Sulfotransferase, EC 2.4.1.226
   4 H2O + 4 3'-Phosphoadenylyl Sulfate + (GlcNac-Glca)4-GlcNac-Glca-Gal-Gal-Xyl-L-Ser (Protein) => 4 H+ + 4 Acetate + 4 Adenosine 3,5-Bismonophosphate + (Glcn2S-Glca)4-GlcNac-Glca-Gal-Gal-Xyl-L-Ser (Protein)  (Golgi)
   Genes: NDST4 or NDST1 or NDST3 or NDST2
   Evidence: PMID 11087757, 12634318, 7601448, 9230113, 9601056, 9915799

38. Heparosan-N-Sulfate-Glucuronate 5-Epimerase, EC 5.1.3.17
   (Glcn2S-Glca)4-GlcNac-Glca-Gal-Gal-Xyl-L-Ser (Protein) => (Glcn2S-Idoa-Glcn2S-Glca)2-GlcNac-Glca-Gal-Gal-Xyl-L-Ser (Protein)  (Golgi)
   Genes: GLCE
   Evidence: PMID 11274177, 11279150, 12512855, 14718527

39. Uronyl 2-Sulfotransferase, Golgi
   2 3'-Phosphoadenylyl Sulfate + (Glcn2S-Idoa-Glcn2S-Glca)2-GlcNac-Glca-Gal-Gal-Xyl-L-Ser (Protein) => 2 H+ + 2 Adenosine 3,5-Bismonophosphate + Glcn2S-Idoa-Glcn2S-Glca2S-Glcn2S-Idoa2S-Glcn2S-Glca-GlcNac-Glca-Gal-Gal-Xyl-L-Ser (Protein)  (Golgi)
   Genes: HS2ST1
   Evidence: PMID 10187838, 10677367, 12512855, 9455484
   Note: EC 2.8.2- NCD

40. Heparan Sulfate 6-Sulfotransferase, Golgi Apparatus
   3 3'-Phosphoadenylyl Sulfate + Glcn2S-Idoa-Glcn2S-Glca2S-Glcn2S-Idoa2S-Glcn2S-Glca-GlcNac-Glca-Gal-Gal-Xyl-L-Ser (Protein) => 3 H+ + 3 Adenosine 3,5-Bismonophosphate + Glcn2S-Idoa-Glcn2,6Dis-Glca2S-Glcn2,6Dis-Idoa2S-Glcn2,6Dis-Glca-GlcNac-Glca-Gal-Gal-Xyl-L-Ser (Protein)  (Golgi)
   Genes: HS6ST3 or HS6ST1 or HS6ST2 or HS6ST2
   Evidence: PMID 12492399, 12512855, 14702039, 9535912
   Note: EC 2.8.2.- NCD

41. Heparin-Glucosamine 3-O-Sulfotransferase, EC 2.8.2.23
   3'-Phosphoadenylyl Sulfate + Glcn2S-Idoa-Glcn2,6Dis-Glca2S-Glcn2,6Dis-Idoa2S-Glcn2,6Dis-Glca-GlcNac-Glca-Gal-Gal-Xyl-L-Ser (Protein) => H+ + Adenosine 3,5-Bismonophosphate + Heparan Sulfate, Precursor 14  (Golgi)
   Genes: HS3ST1 or HS3ST4 or HS3ST5
   Evidence: PMID 12138164, 12512855, 12740361, 9346953, 9988767

42. Heparin-Glucosamine 3-O-Sulfotransferase, EC 2.8.2.23
   3'-Phosphoadenylyl Sulfate + Heparan Sulfate, Precursor 14 => H+ + Adenosine 3,5-Bismonophosphate + Heparan Sulfate, Precursor 15  (Golgi)
   Genes: HS3ST2 or HS3ST4 or HS3ST5
   Evidence: PMID 12138164, 12512855, 12740361, 9988767, 9988768

43. Heparin-Glucosamine 3-O-Sulfotransferase, EC 2.8.2.23
   3'-Phosphoadenylyl Sulfate + Heparan Sulfate, Precursor 15 => H+ + Adenosine 3,5-Bismonophosphate + Heparan Sulfate Proteoglycan  (Golgi)
   Genes: HS3ST4 or HS3ST3A1 or HS3ST3B1 or HS3ST6
   Evidence: PMID 10608887, 12512855, 15303968, 9346953, 9988768

44. UDP-Xylose:Protein Xylosyltransferase, Endoplasmic Reticulum, EC 2.4.2.26
   Uridine-5'-Diphosphate-Alpha-D-Xylose + Protein-Linked Serine Residue (Glycosaminoglycan Attachment Site) => H+ + Uridine Diphosphate + Xyl-L-Ser (Protein)  (endoplasmic_reticulum)
   Genes: XYLT1 or XYLT2
   Evidence: PMID 11087729, 11099377, 12512856, 8496172